ARGSYN-SUCC-PWY in Akkermansia muciniphila
Subsystem of YL44 (AGStecher/OMM12-Resource), a genome-scale metabolic model of Akkermansia muciniphila. It holds 5 reactions and 6 genes.

reaction | equation | compartment | EC | gene rule | PMID
hydrogen-carbonate:L-glutamine amido-ligase (ADP-forming, carbamate-phosphorylating) | H2O + 2 ATP + L-Glutamine + H2CO3 -> Phosphate + 2 H+ + 2 ADP + L-Glutamate + Carbamoylphosphate | cytosol | 6.3.5.5, 2.7.2.9 | (QQR32744_1 or QQR33397_1) and QQR33396_1 | -
N2-succinyl-L-ornithine:2-oxoglutarate 5-aminotransferase | 2-Oxoglutarate + N2-Succinyl-L-ornithine <-> L-Glutamate + N-Succinyl-L-glutamate 5-semialdehyde | cytosol | 2.6.1.81 | QQR33030_1 | -
L-Citrulline:L-aspartate ligase (AMP-forming) | ATP + L-Aspartate + Citrulline -> PPi + 2 H+ + AMP + L-Argininosuccinate | cytosol | 6.3.4.5 | QQR32686_1 | -
2-(Nomega-L-arginino)succinate arginine-lyase (fumarate-forming) | L-Argininosuccinate <-> L-Arginine + Fumarate | cytosol | 4.3.2.1 | QQR32999_1 | -
rxn07456 | NH3 + 2 ATP + H2CO3 -> Phosphate + 2 H+ + 2 ADP + Carbamoylphosphate | cytosol | 6.3.5.5, 2.7.2.9 | (QQR32744_1 or QQR33397_1) and QQR33396_1 | -

Genes: QQR32744_1, QQR33397_1, QQR33396_1, QQR32999_1, QQR32686_1, QQR33030_1